# Cardiolipin Biosynthesis CL(i-13:0/i-22:0/i-17:0/i-19:0) (SMP0060389, PW061339)

Organism: Homo sapiens
Category: Disease

## Description
Cardiolipin (CL) is an important component of the inner mitochondrial membrane where it constitutes about 20% of the total lipid composition. It is essential for the optimal function of numerous enzymes that are involved in mitochondrial energy metabolism. (Wikipedia) Cardiolipin biosynthesis occurs mainly in the mitochondria, but there also exists an alternative synthesis route for CDP-diacylglycerol that takes place in the endoplasmic reticulum. This second route may supplement this pathway. All membrane-localized enzymes are coloured dark green in the image. First, dihydroxyacetone phosphate (or glycerone phosphate) from glycolysis is used by the cytosolic enzyme glycerol-3-phosphate dehydrogenase [NAD(+)] to synthesize sn-glycerol 3-phosphate. Second, the mitochondrial outer membrane enzyme glycerol-3-phosphate acyltransferase esterifies an acyl-group to the sn-1 position of sn-glycerol 3-phosphate to form 1-acyl-sn-glycerol 3-phosphate (lysophosphatidic acid or LPA). Third, the enzyme 1-acyl-sn-glycerol-3-phosphate acyltransferase converts LPA into phosphatidic acid (PA or 1,2-diacyl-sn-glycerol 3-phosphate) by esterifying an acyl-group to the sn-2 position of the glycerol backbone. PA is then transferred to the inner mitochondrial membrane to continue cardiolipin synthesis. Fourth, magnesium-dependent phosphatidate cytidylyltransferase catalyzes the conversion of PA into CDP-diacylglycerol. Fifth, CDP-diacylglycerol--glycerol-3-phosphate 3-phosphatidyltransferase synthesizes phosphatidylglycerophosphate (PGP). Sixth, phosphatidylglycerophosphatase and protein-tyrosine phosphatase dephosphorylates PGP to form phosphatidylglycerol (PG). Last, cardiolipin synthase catalyzes the synthesis of cardiolipin by transferring a phosphatidyl group from a second CDP-diacylglycerol to PG. It requires a divalent metal cation cofactor. Newly synthesized cardiolipins undergo remodeling, a process carried out by the enzyme tafazzin. A mutated tafazzin gene disrupts this post-synthetic remodeling and causes Barth syndrome (BTHS), an X-linked human disease (PMID: 16973164). BTHS patients seem to lack acyl specificity and consequently, many potential cardiolipin species can exist (PMID: 16226238).

## Proteins
Phosphatidate cytidylyltransferase 2 (CDS2, O95674); Cardiolipin synthase (CRLS1, Q9UJA2); CDP-diacylglycerol--glycerol-3-phosphate 3-phosphatidyltransferase, mitochondrial (PGS1, Q32NB8); Glycerol-3-phosphate acyltransferase 1, mitochondrial (GPAM, Q9HCL2); Glycerol-3-phosphate dehydrogenase [NAD(+)], cytoplasmic (GPD1, P21695); Phosphatidylglycerophosphatase and protein-tyrosine phosphatase 1 (PTPMT1, Q8WUK0); 1-acyl-sn-glycerol-3-phosphate acyltransferase epsilon (AGPAT5, Q9NUQ2)

## Metabolites
CDP-DG(i-13:0/i-22:0); CDP-DG(i-17:0/i-19:0); CL(i-13:0/i-22:0/i-17:0/i-19:0); Coenzyme A; Cytidine monophosphate; Cytidine triphosphate; Dihydroxyacetone phosphate; Glycerol 3-phosphate; Hydrogen Ion; Isodocosanoyl-CoA; Isotridecanoyl-CoA; LPA(i-13:0/0:0); NAD; NADH; PA(i-13:0/i-22:0); PG(i-13:0/i-22:0); PGP(i-13:0/i-22:0); Phosphate; Pyrophosphate; Water

## Steps
1. NADH + Dihydroxyacetone phosphate + Hydrogen Ion => NAD + Glycerol 3-phosphate; catalysed by Glycerol-3-phosphate dehydrogenase [NAD(+)], cytoplasmic (GPD1)
2. Isotridecanoyl-CoA + Glycerol 3-phosphate => Coenzyme A + LPA(i-13:0/0:0); catalysed by Glycerol-3-phosphate acyltransferase 1, mitochondrial (GPAM)
3. LPA(i-13:0/0:0) + Isodocosanoyl-CoA => Coenzyme A + PA(i-13:0/i-22:0); catalysed by 1-acyl-sn-glycerol-3-phosphate acyltransferase epsilon (AGPAT5)
4. Cytidine triphosphate + PA(i-13:0/i-22:0) => CDP-DG(i-13:0/i-22:0) + Pyrophosphate; catalysed by Phosphatidate cytidylyltransferase 2 (CDS2); EC 2.7.7.41
5. CDP-DG(i-13:0/i-22:0) + Glycerol 3-phosphate => Cytidine monophosphate + PGP(i-13:0/i-22:0); catalysed by CDP-diacylglycerol--glycerol-3-phosphate 3-phosphatidyltransferase, mitochondrial (PGS1); EC 2.7.8.5
6. Water + PGP(i-13:0/i-22:0) => PG(i-13:0/i-22:0) + Phosphate; catalysed by Phosphatidylglycerophosphatase and protein-tyrosine phosphatase 1 (PTPMT1)
7. PG(i-13:0/i-22:0) + CDP-DG(i-17:0/i-19:0) => Cytidine monophosphate + CL(i-13:0/i-22:0/i-17:0/i-19:0); catalysed by Cardiolipin synthase (CRLS1)

## Linked pathways
Glycolysis via Dihydroxyacetone phosphate

## References
PMID 16678169, PMID 21173190, PMID 22409430, PMID 18238778, PMID 16460752, PMID 24549054, PMID 7772607, PMID 14702039, PMID 17974005